Bacteroidota (hariszaf/metabolic_toy_model): Reactions with no subsystem (part 1 of 2)
Organism: an organism or community that the file does not name
180 reactions and 212 genes.

1. FACOAL160(ISO) (rxn05250_c0), EC 6.2.1.3
   ATP + CoA + fa6 -> PPi + AMP + fa6coa  (cytosol)
   Genes: ENSB:IzvHwDQa8ANRJDq or ENSB:83l_wPdW8FarK-P

2. [Acyl-carrier-protein] acetyltransferase (rxn05457_c0)
   CoA + Myristoyl-ACP <-> Myristoyl-CoA + ACP  (cytosol)
   Genes: ENSB:5OkMyn_Q1P1v6C4

3. stearyl-ACP:[acyl-carrier-protein] transferase (rxn05459_c0), EC 2.3.1.3
   CoA + H+ + Octodecanoyl-ACP <-> strcoa + ACP  (cytosol)
   Genes: ENSB:5OkMyn_Q1P1v6C4

4. acyl-[acyl-carrier-protein] synthetase  (n-C16:1) (rxn08017_c0), EC 6.2.1.20
   ATP + ACP + hexadecenoate -> PPi + AMP + 2 H+ + Hexadecenoyl-ACP  (cytosol)
   Genes: ENSB:53VsrGUq6Qe64Ce or ENSB:IfnMWRp9w24mSDC or ENSB:XN0EiZgLw_6c1Vm or ENSB:KMEy-YLALhiFsXY

5. laurate-[acyl-carrier-protein] ligase (rxn08020_c0), EC 6.2.1.20
   ATP + ddca + ACP -> PPi + AMP + H+ + Dodecanoyl-ACP  (cytosol)
   Genes: ENSB:53VsrGUq6Qe64Ce or ENSB:IfnMWRp9w24mSDC or ENSB:XN0EiZgLw_6c1Vm or ENSB:KMEy-YLALhiFsXY

6. glycerol-3-phosphate acyltransferase (C12:0) (rxn08546_c0), EC 2.3.1.15
   Glycerol-3-phosphate + Dodecanoyl-ACP -> ACP + 1-dodecanoyl-sn-glycerol 3-phosphate  (cytosol)
   Genes: ENSB:53VsrGUq6Qe64Ce or ENSB:IfnMWRp9w24mSDC or ENSB:XN0EiZgLw_6c1Vm or ENSB:KMEy-YLALhiFsXY

7. acyl-[acyl-carrier-protein] synthetase  (n-C14:1) (rxn08015_c0), EC 6.2.1.20
   ATP + ACP + tetradecenoate -> PPi + AMP + 2 H+ + Tetradecenoyl-ACP  (cytosol)
   Genes: ENSB:53VsrGUq6Qe64Ce or ENSB:IfnMWRp9w24mSDC or ENSB:XN0EiZgLw_6c1Vm or ENSB:KMEy-YLALhiFsXY

8. glycerol-3-phosphate acyltransferase (C14:1) (rxn08548_c0), EC 2.3.1.15
   2 H+ + Glycerol-3-phosphate + Tetradecenoyl-ACP -> ACP + 1-tetradec-7-enoyl-sn-glycerol 3-phosphate  (cytosol)
   Genes: ENSB:53VsrGUq6Qe64Ce or ENSB:IfnMWRp9w24mSDC or ENSB:XN0EiZgLw_6c1Vm or ENSB:KMEy-YLALhiFsXY

9. GramNegativeBiomass (bio1)
   0.00280458 CoA + 0.00280458 ACP + 0.00280458 NAD + 0.00280458 NADP + 0.00280458 K+ + 0.00280458 Mg + 0.00280458 fe3 + 0.00280458 Ca2+ + 0.00280458 Cl- + 0.00280458 Co2+ + 0.00280458 Cu2+ + 0.00280458 FAD + 0.00280458 Fe2+ + 0.00280458 Mn2+ + 0.00280458 Sulfate + 0.00280458 Zn2+ + 0.00280458 Pyridoxal phosphate + 0.00280458 Riboflavin + 0.00280458 S-Adenosyl-L-methionine + 0.00280458 10-Formyltetrahydrofolate + 0.00280458 Tetrahydrofolate + 0.00280458 5-Methyltetrahydrofolate + 0.00280458 GSH + 0.00280458 Heme + 0.00280458 Siroheme + 0.00280458 Spermidine + 0.00280458 Putrescine + 0.00280458 TPP + 0.00280458 Ubiquinone-8 + 0.00280458 2-Demethylmenaquinone 8 + 0.00280458 Menaquinone 8 + 0.00280458 Calomide + 0.00280458 BIOT + 0.00280458 UDP-N-acetylglucosamine + 0.00280458 FMN + 0.0311018 Stearoylcardiolipin (B. subtilis) + 0.0311018 Phosphatidylglycerol dioctadecanoyl + 0.0311018 phosphatidylethanolamine dioctadecanoyl + 0.0250024 core oligosaccharide lipid A + 0.0250024 Bactoprenyl diphosphate + 0.0250024 Peptidoglycan polymer (n subunits) + 0.218776 L-Glutamate + 35.5467 H2O + 0.509142 Glycine + 0.427324 L-Alanine + 0.285031 L-Lysine + 0.200544 L-Aspartate + 0.246345 L-Arginine + 0.218776 L-Glutamine + 0.1792 L-Serine + 0.127619 L-Methionine + 0.0471346 L-Tryptophan + 0.154299 L-Phenylalanine + 0.120504 L-Tyrosine + 0.0760378 L-Cysteine + 0.374853 L-Leucine + 0.0791505 L-Histidine + 0.184092 L-Proline + 0.200544 L-Asparagine + 0.351731 L-Valine + 0.210772 L-Threonine + 0.241453 L-Isoleucine + 0.0160158 dATP + 0.0160158 dGTP + 0.0160158 dCTP + 0.0160158 TTP + 40.1101 ATP + 0.135368 GTP + 0.0840795 CTP + 0.0908058 UTP + Protein biosynthesis + DNA replication + RNA transcription -> 0.00280458 apo-ACP + 39.9972 Phosphate + 0.00280458 Dimethylbenzimidazole + 0.00280458 Cobinamide + 0.0250024 Peptidoglycan polymer (n-1 subunits) + 0.48446 PPi + 40 ADP + 40 H+ + Biomass  (cytosol)

10. Peptidoglycan subunit synthesis (rxn10199_c0)
   Undecaprenyl-diphospho-N-acetylmuramoyl--N-acetylglucosamine-L-ala-D-glu-meso-2-6-diaminopimeloyl-D-ala-D-ala + Peptidoglycan polymer (n-1 subunits) <-> Bactoprenyl diphosphate + Peptidoglycan polymer (n subunits)  (cytosol)
   Genes: ENSB:x8Vy04BIHekVybL

11. DNA replication (rxn13783_c0)
   -> DNA replication  (cytosol)
   Genes: ENSB:GIbmYrWQUvi5IVj or ENSB:ARA5ojNmOojYIqn or (ENSB:gA_k1kmosf-yFXW and ENSB:0HwMIHZBFb7bGCN and (ENSB:d-52aWsWQgiA7X0 or ENSB:0N8bR4iQPRd1ZpZ) and ENSB:_gS0DmimGV74Ss8 and ENSB:Y6f5cPeiS1MyiGu and ENSB:wt2zXxZgS2Dj6s3 and ENSB:Ih39MF0HtYkMK1R and ENSB:KKQzqZTg2S1uyKw and ENSB:m35bd4d7hpT-QHA and ENSB:FueKhsRLXAqOzlv and (ENSB:5zuerlqBNoH04uK or ENSB:_w9KuIdq7f9smVj))

12. aminopeptidase (rxn12637_c0), EC 3.4.13.18
   H2O + gly-asp-L <-> Glycine + L-Aspartate  (cytosol)
   Genes: ENSB:06e9eb33P14tpnv or ENSB:DnDtuH9ClDhkG78 or ENSB:ViRXVv-PG_B1X5W

13. Gly-Phe aminopeptidase (rxn12846_c0), EC 3.4.11.2
   H2O + Gly-Phe <-> Glycine + L-Phenylalanine  (cytosol)
   Genes: ENSB:06e9eb33P14tpnv or ENSB:DnDtuH9ClDhkG78 or ENSB:ViRXVv-PG_B1X5W

14. aminopeptidase (rxn12641_c0), EC 3.4.13.18
   H2O + L-alanylglycine <-> Glycine + L-Alanine  (cytosol)
   Genes: ENSB:06e9eb33P14tpnv or ENSB:DnDtuH9ClDhkG78 or ENSB:ViRXVv-PG_B1X5W

15. Gly-Try aminopeptidase (rxn12847_c0), EC 3.4.11.2
   H2O + Gly-Tyr <-> Glycine + L-Tyrosine  (cytosol)
   Genes: ENSB:06e9eb33P14tpnv or ENSB:DnDtuH9ClDhkG78 or ENSB:ViRXVv-PG_B1X5W

16. aminopeptidase (rxn12646_c0), EC 3.4.13.18
   H2O + Gly-Gln <-> Glycine + L-Glutamine  (cytosol)
   Genes: ENSB:06e9eb33P14tpnv or ENSB:DnDtuH9ClDhkG78 or ENSB:ViRXVv-PG_B1X5W

17. Gly-Cys aminopeptidase (rxn12844_c0), EC 3.4.11.2
   H2O + Gly-Cys <-> Glycine + L-Cysteine  (cytosol)
   Genes: ENSB:06e9eb33P14tpnv or ENSB:DnDtuH9ClDhkG78 or ENSB:ViRXVv-PG_B1X5W

18. methionyl aminopeptidase (rxn12634_c0)
   H2O + gly-glu-L <-> L-Glutamate + Glycine  (cytosol)
   Genes: ENSB:06e9eb33P14tpnv or ENSB:DnDtuH9ClDhkG78 or ENSB:ViRXVv-PG_B1X5W

19. 10-Formyltetrahydrofolate:L-glutamate ligase (ADP-forming) (rxn01210_c0), EC 6.3.2.12, 6.3.2.17
   ATP + L-Glutamate + 10-Formyltetrahydrofolate -> ADP + Phosphate + H+ + 10-Formyl-THF-L-glutamate  (cytosol)
   Genes: ENSB:_LgqUebFFZkyrzk and ENSB:_LgqUebFFZkyrzk

20. methionyl aminopeptidase (rxn12640_c0)
   H2O + ala-L-glu-L <-> L-Glutamate + L-Alanine  (cytosol)
   Genes: ENSB:06e9eb33P14tpnv or ENSB:DnDtuH9ClDhkG78 or ENSB:ViRXVv-PG_B1X5W

21. gamma-glutamyltranspeptidase family protein (rxn02792_c0), EC 2.3.2.2
   L-Glutamate + H+ + L-3-Cyanoalanine -> H2O + CO2 + gamma-Glutamyl-3-aminopropiononitrile  (cytosol)
   Genes: ENSB:TkRJ00Q__qlwZjl

22. methionyl aminopeptidase (rxn12644_c0)
   H2O + ala-L-Thr-L <-> L-Alanine + L-Threonine  (cytosol)
   Genes: ENSB:06e9eb33P14tpnv or ENSB:DnDtuH9ClDhkG78 or ENSB:ViRXVv-PG_B1X5W

23. aminopeptidase (rxn12639_c0), EC 3.4.13.18
   H2O + Ala-Gln <-> L-Alanine + L-Glutamine  (cytosol)
   Genes: ENSB:06e9eb33P14tpnv or ENSB:DnDtuH9ClDhkG78 or ENSB:ViRXVv-PG_B1X5W

24. aminopeptidase (rxn12633_c0), EC 3.4.13.18
   H2O + ala-L-asp-L <-> L-Alanine + L-Aspartate  (cytosol)
   Genes: ENSB:06e9eb33P14tpnv or ENSB:DnDtuH9ClDhkG78 or ENSB:ViRXVv-PG_B1X5W

25. aminopeptidase (rxn12642_c0), EC 3.4.13.18
   H2O + Ala-His <-> L-Alanine + L-Histidine  (cytosol)
   Genes: ENSB:06e9eb33P14tpnv or ENSB:DnDtuH9ClDhkG78 or ENSB:ViRXVv-PG_B1X5W

26. methionyl aminopeptidase (rxn12636_c0)
   H2O + H+ + met-L-ala-L <-> L-Alanine + L-Methionine  (cytosol)
   Genes: ENSB:06e9eb33P14tpnv or ENSB:DnDtuH9ClDhkG78 or ENSB:ViRXVv-PG_B1X5W

27. aminopeptidase (rxn12635_c0), EC 3.4.13.18
   H2O + Gly-Met <-> Glycine + L-Methionine  (cytosol)
   Genes: ENSB:06e9eb33P14tpnv or ENSB:DnDtuH9ClDhkG78 or ENSB:ViRXVv-PG_B1X5W

28. Gly-Leu aminopeptidase (rxn12845_c0), EC 3.4.11.2
   H2O + Gly-Leu <-> Glycine + L-Leucine  (cytosol)
   Genes: ENSB:06e9eb33P14tpnv or ENSB:DnDtuH9ClDhkG78 or ENSB:ViRXVv-PG_B1X5W

29. methionyl aminopeptidase (rxn12645_c0)
   H2O + gly-asn-L <-> Glycine + L-Asparagine  (cytosol)
   Genes: ENSB:06e9eb33P14tpnv or ENSB:DnDtuH9ClDhkG78 or ENSB:ViRXVv-PG_B1X5W

30. L-phenylalanine,tetrahydrobiopterin:oxygen oxidoreductase(4-hydroxylating) (rxn04989_c0), EC 1.14.16.1
   O2 + L-Phenylalanine + Tetrahydrobiopterin -> L-Tyrosine + 4a-Hydroxytetrahydrobiopterin  (cytosol)
   Genes: ENSB:wPhZFCQCH-NgBVO

31. Sulfate adenyltransferase (rxn09240_c0)
   H2O + ATP + GTP + Sulfate -> Phosphate + PPi + GDP + H+ + APS  (cytosol)
   Genes: ENSB:YP3s6goJKWrqius and ENSB:PBD7KBUv4ixHV3E

32. AMP,sulfite:thioredoxin-disulfide oxidoreductase(adenosine-5'-phosphosulfate-forming) (rxn05256_c0), EC 1.8.4.10
   APS + trdrd -> AMP + H+ + Sulfite + trdox  (cytosol)
   Genes: ENSB:5OATWSvSAoMnGiX

33. sulphite reductase (rxn05902_c0), EC 1.8.7.1
   3 H2O + H2S + 3 Oxidizedferredoxin <-> 6 H+ + Sulfite + 3 Reducedferredoxin  (cytosol)
   Genes: ENSB:f6LtynhthKHQ1nr

34. peptide-methionine:thioredoxin-disulfide S-oxidoreductase (rxn07438_c0), EC 1.8.4.12
   H2O + trdox + Peptide-L-methionine <-> trdrd + Peptide-L-methionine (R)-S-oxide  (cytosol)
   Genes: ENSB:HcGc-U9D22ZxnY3 or ENSB:Q0rGa0o95qkrIOu

35. O3-acetyl-L-serine:thiosulfate 2-amino-2-carboxyethyltransferase (reducing, L-cysteine-forming) (rxn05733_c0), EC 2.5.1.47, 2.5.1.49
   H2S2O3 + O-Acetyl-L-serine + trdrd -> Acetate + H+ + Sulfite + L-Cysteine + trdox  (cytosol)
   Genes: ENSB:4MxW5oZq5U2I5vZ

36. hydrogen peroxide reductase (thioredoxin) (rxn09296_c0), EC 1.11.1.-
   H2O2 + trdrd -> 2 H2O + trdox  (cytosol)
   Genes: ENSB:7sUFFoCMg3i8nex

37. O-Succinylbenzoyl-CoA 1,4-dihydroxy-2-naphthoate-lyase (rxn02898_c0), EC 4.1.3.36
   Succinylbenzoyl-CoA -> CoA + 1-4-Dihydroxy-2-naphthoate  (cytosol)
   Genes: ENSB:k4gAml0ujX8RQm_

38. 1-tetradecanoyl-sn-glycerol 3-phosphate O-acyltransferase (n-C14:0) (rxn08084_c0), EC 2.3.1.51
   H+ + Myristoyl-ACP + 1-tetradecanoyl-sn-glycerol 3-phosphate -> ACP + 1,2-ditetradecanoyl-sn-glycerol 3-phosphate  (cytosol)
   Genes: ENSB:Ff6rTXMroAZ_5iC or ENSB:1X2ia15rZOk0ExW

39. CDP-diacylglycerol synthetase (n-C14:0) (rxn08307_c0), EC 2.7.7.41
   CTP + 1,2-ditetradecanoyl-sn-glycerol 3-phosphate -> PPi + H+ + CDP-1,2-ditetradecanoylglycerol  (cytosol)
   Genes: ENSB:8II4y1KJPapMGZp

40. Phosphatidylserine syntase (n-C14:0) (rxn09206_c0), EC 2.7.8.8
   L-Serine + CDP-1,2-ditetradecanoylglycerol -> CMP + 2 H+ + phosphatidylserine ditetradecanoyl  (cytosol)
   Genes: ENSB:LM6w3SK1_aXeZBK

41. Phosphatidylserine decarboxylase (n-C14:0) (rxn09198_c0), EC 4.1.1.65
   2 H+ + phosphatidylserine ditetradecanoyl -> CO2 + phosphatidylethanolamine ditetradecanoyl  (cytosol)
   Genes: ENSB:IiIA5-iZ-dgSsak

42. Lactose galactohydrolase (rxn00816_c0), EC 3.2.1.108, 3.2.1.23
   H2O + LACT <-> D-Glucose + Galactose  (cytosol)
   Genes: ENSB:LbrsD-EDlHeB6ew or ENSB:9POASlcStbFKpS5 or ENSB:C4NbaGkFjdgSt7B or ENSB:_00MD1cNNOtZlhv or ENSB:EX1cWGp3TRHBok3 or ENSB:sxRIUxdz6i3TcZM or ENSB:Mo-opo6QREsEUKp or ENSB:YmTynrcf7iWf27r or ENSB:bNwG52b2ZuIbF0w or ENSB:T1H6Jw0RWv42GOg

43. Maltodextrin glucosidase (maltopentaose) (rxn08934_c0)
   H2O + Maltopentaose <-> D-Glucose + Maltotetraose  (cytosol)
   Genes: ENSB:v6ukVMFkWLpNnEe

44. Maltodextrin glucosidase (maltohexaose) (rxn08935_c0)
   H2O + Maltohexaose <-> D-Glucose + Maltopentaose  (cytosol)
   Genes: ENSB:v6ukVMFkWLpNnEe

45. D-glucose aldose-ketose-isomerase (rxn00223_c0), EC 5.3.1.5
   D-Glucose <-> D-Fructose  (cytosol)
   Genes: ENSB:oV39czJ1NHPWSc8 or ENSB:QWg6H2wuBhXpRfK

46. ATP:D-fructose 6-phosphotransferase (rxn00547_c0), EC 2.7.1.1, 2.7.1.4
   ATP + D-Fructose -> ADP + H+ + D-fructose-6-phosphate  (cytosol)
   Genes: ENSB:GOOCt40WwA2pLiW

47. D-mannose-6-phosphate aldose-ketose-isomerase (rxn00559_c0), EC 5.3.1.8
   D-mannose-6-phosphate <-> D-fructose-6-phosphate  (cytosol)
   Genes: ENSB:lv0E67PvSGjS14z or ENSB:gMZODpXhdtzXXaC or ENSB:IQTwxPwFi-55coE

48. D-glucose-6-phosphate aldose-ketose-isomerase (rxn00558_c0), EC 5.3.1.9
   D-glucose-6-phosphate <-> D-fructose-6-phosphate  (cytosol)
   Genes: ENSB:bqEawYZnKWXDvqb

49. Methyltransferase (rxn11944_c0), EC 2.1.1.-
   S-Adenosyl-L-methionine + Tetrahydropteroyltri-L-glutamate -> S-Adenosyl-homocysteine + H+ + 5-Methyltetrahydropteroyltri-L-glutamate  (cytosol)
   Genes: ENSB:2d9RLwoPgKYqTx9

50. S-adenosyl-L-methionine:(E)-prop-1-ene-1,2,3-tricarboxylate 2'-O-methyltransferase (rxn04016_c0), EC 2.1.1.144
   S-Adenosyl-L-methionine + trans-Aconitate <-> S-Adenosyl-homocysteine + (E)-3-(Methoxycarbonyl)pent-2-enedioate  (cytosol)
   Genes: ENSB:f6sbsL_tm3dk99S

51. diacylglycerol kinase (n-C14:1) (rxn08296_c0), EC 2.7.1.107
   ATP + 1,2-Diacyl-sn-glycerol ditetradec-7-enoyl -> ADP + 1,2-ditetradec-7-enoyl-sn-glycerol 3-phosphate  (cytosol)
   Genes: ENSB:6nrl2BhBbFBGt74

52. CDP-diacylglycerol synthetase (n-C14:1) (rxn08308_c0), EC 2.7.7.41
   CTP + 1,2-ditetradec-7-enoyl-sn-glycerol 3-phosphate -> PPi + H+ + CDP-1,2-ditetradec-7-enoylglycerol  (cytosol)
   Genes: ENSB:8II4y1KJPapMGZp

53. Phosphatidylserine syntase (n-C14:1) (rxn09207_c0), EC 2.7.8.8
   L-Serine + CDP-1,2-ditetradec-7-enoylglycerol -> CMP + 2 H+ + phosphatidylserine ditetradec-7-enoyl  (cytosol)
   Genes: ENSB:LM6w3SK1_aXeZBK

54. Phosphatidylserine decarboxylase (n-C14:1) (rxn09199_c0), EC 4.1.1.65
   2 H+ + phosphatidylserine ditetradec-7-enoyl -> CO2 + phosphatidylethanolamine ditetradec-7-enoyl  (cytosol)
   Genes: ENSB:IiIA5-iZ-dgSsak

55. anteisoheptadecanoyl-Diacylglycerol kinase (rxn10254_c0), EC 2.7.1.107
   ATP + 1,2-Dianteisoheptadecanoyl-sn-glycerol <-> ADP + 1,2-dianteisoheptadecanoyl-sn-glycerol 3-phosphate  (cytosol)
   Genes: ENSB:6nrl2BhBbFBGt74

56. anteisoheptadecanoyl-phosphatidate cytidylyltransferase (rxn10221_c0), EC 2.7.7.41
   CTP + 1,2-dianteisoheptadecanoyl-sn-glycerol 3-phosphate -> PPi + H+ + CDP-1,2-dianteisoheptadecanoylglycerol  (cytosol)
   Genes: ENSB:8II4y1KJPapMGZp

57. anteisoheptadecanoyl-CDPdiacylglycerol-serine O-phosphatidyltransferase (rxn10227_c0), EC 2.7.8.8
   L-Serine + CDP-1,2-dianteisoheptadecanoylglycerol -> CMP + 2 H+ + Dianteisoheptadecanoylphosphatidylserine  (cytosol)
   Genes: ENSB:LM6w3SK1_aXeZBK

58. anteisoheptadecanoyl-phosphatidylserine decarboxylase (rxn10233_c0), EC 4.1.1.65
   2 H+ + Dianteisoheptadecanoylphosphatidylserine -> CO2 + Dianteisoheptadecanoylphosphatidylethanolamine  (cytosol)
   Genes: ENSB:IiIA5-iZ-dgSsak

59. 5-methyl-3-hydroxy-hexanoyl-ACP hydro-lyase (rxn05386_c0), EC 4.2.1.0
   5-methyl-3-hydroxy-hexanoyl-ACP <-> H2O + 5-methyl-trans-hex-2-enoyl-ACP  (cytosol)
   Genes: ENSB:1YPO-EpBJytsEw_ or ENSB:-QHEXS7AMzYnzC3 or ENSB:JG0HB2JzhMUQKu6

60. Glycerophosphodiester phosphodiesterase (Glycerophosphoglycerol) (rxn08669_c0), EC 3.1.4.46
   H2O + Glycerophosphoglycerol -> H+ + Glycerol-3-phosphate + Glycerol  (cytosol)
   Genes: ENSB:fXbkqV2-e8YBsNE or ENSB:dr-jCfpsFa78X44

61. Glycerophosphodiester phosphodiesterase (Glycerophosphoserine) (rxn08668_c0), EC 3.1.4.46
   H2O + Glycerophosphoserine <-> L-Serine + H+ + Glycerol-3-phosphate  (cytosol)
   Genes: ENSB:fXbkqV2-e8YBsNE or ENSB:dr-jCfpsFa78X44

62. isohexadecanoyl-CDPdiacylglycerol-serine O-phosphatidyltransferase (rxn10231_c0), EC 2.7.8.8
   L-Serine + CDP-1,2-diisohexadecanoylglycerol -> CMP + 2 H+ + Diisohexadecanoylphosphatidylserine  (cytosol)
   Genes: ENSB:LM6w3SK1_aXeZBK

63. isohexadecanoyl-phosphatidylserine decarboxylase (rxn10237_c0), EC 4.1.1.65
   2 H+ + Diisohexadecanoylphosphatidylserine -> CO2 + Diisohexadecanoylphosphatidylethanolamine  (cytosol)
   Genes: ENSB:IiIA5-iZ-dgSsak

64. isotetradecanoyl-CDPdiacylglycerol-serine O-phosphatidyltransferase (rxn10228_c0), EC 2.7.8.8
   L-Serine + CDP-1,2-diisotetradecanoylglycerol -> CMP + 2 H+ + Diisotetradecanoylphosphatidylserine  (cytosol)
   Genes: ENSB:LM6w3SK1_aXeZBK

65. isotetradecanoyl-phosphatidylserine decarboxylase (rxn10234_c0), EC 4.1.1.65
   2 H+ + Diisotetradecanoylphosphatidylserine -> CO2 + Diisotetradecanoylphosphatidylethanolamine  (cytosol)
   Genes: ENSB:IiIA5-iZ-dgSsak

66. L-Serine hydro-lyase (adding homocysteine) (rxn00953_c0), EC 4.2.1.22
   L-Serine + Homocysteine <-> H2O + Cystathionine  (cytosol)
   Genes: ENSB:2uEXnRF26e6TKY2 or ENSB:yfW9YsdCTB_2phT

67. Phosphatidylserine syntase (n-C16:1) (rxn09209_c0), EC 2.7.8.8
   L-Serine + CDP-1,2-dihexadec-9-enoylglycerol -> CMP + 2 H+ + phosphatidylserine dihexadec-9-enoyl  (cytosol)
   Genes: ENSB:LM6w3SK1_aXeZBK

68. Phosphatidylserine decarboxylase (n-C16:1) (rxn09201_c0), EC 4.1.1.65
   2 H+ + phosphatidylserine dihexadec-9-enoyl -> CO2 + phosphatidylethanolamine dihexadec-9enoyl  (cytosol)
   Genes: ENSB:IiIA5-iZ-dgSsak

69. anteisopentadecanoyl-CDPdiacylglycerol-serine O-phosphatidyltransferase (rxn10230_c0), EC 2.7.8.8
   L-Serine + CDP-1,2-dianteisopentadecanoylglycerol -> CMP + 2 H+ + Dianteisopentadecanoylphosphatidylserine  (cytosol)
   Genes: ENSB:LM6w3SK1_aXeZBK

70. anteisopentadecanoyl-phosphatidylserine decarboxylase (rxn10236_c0), EC 4.1.1.65
   2 H+ + Dianteisopentadecanoylphosphatidylserine -> CO2 + Dianteisopentadecanoylphosphatidylethanolamine  (cytosol)
   Genes: ENSB:IiIA5-iZ-dgSsak

71. Phosphatidylserine syntase (n-C18:0) (rxn09210_c0), EC 2.7.8.8
   L-Serine + CDP-1,2-dioctadecanoylglycerol -> CMP + 2 H+ + phosphatidylserine dioctadecanoyl  (cytosol)
   Genes: ENSB:LM6w3SK1_aXeZBK

72. Phosphatidylserine decarboxylase (n-C18:0) (rxn09202_c0), EC 4.1.1.65
   2 H+ + phosphatidylserine dioctadecanoyl -> CO2 + phosphatidylethanolamine dioctadecanoyl  (cytosol)
   Genes: ENSB:IiIA5-iZ-dgSsak

73. Phosphatidylserine syntase (n-C12:0) (rxn09205_c0), EC 2.7.8.8
   L-Serine + CDP-1,2-didodecanoylglycerol -> CMP + 2 H+ + phosphatidylserine didodecanoyl  (cytosol)
   Genes: ENSB:LM6w3SK1_aXeZBK

74. Phosphatidylserine decarboxylase (n-C12:0) (rxn09197_c0), EC 4.1.1.65
   2 H+ + phosphatidylserine didodecanoyl -> CO2 + phosphatidylethanolamine didodecanoyl  (cytosol)
   Genes: ENSB:IiIA5-iZ-dgSsak

75. isopentadecanoyl-CDPdiacylglycerol-serine O-phosphatidyltransferase (rxn10229_c0), EC 2.7.8.8
   L-Serine + CDP-1,2-diisopentadecanoylglycerol -> CMP + 2 H+ + Diisopentadecanoylphosphatidylserine  (cytosol)
   Genes: ENSB:LM6w3SK1_aXeZBK

76. isopentadecanoyl-phosphatidylserine decarboxylase (rxn10235_c0), EC 4.1.1.65
   2 H+ + Diisopentadecanoylphosphatidylserine -> CO2 + Diisopentadecanoylphosphatidylethanolamine  (cytosol)
   Genes: ENSB:IiIA5-iZ-dgSsak

77. isoheptadecanoyl-CDPdiacylglycerol-serine O-phosphatidyltransferase (rxn10226_c0), EC 2.7.8.8
   L-Serine + CDP-1,2-diisoheptadecanoylglycerol -> CMP + 2 H+ + Diisoheptadecanoylphosphatidylserine  (cytosol)
   Genes: ENSB:LM6w3SK1_aXeZBK

78. isoheptadecanoyl-phosphatidylserine decarboxylase (rxn10232_c0), EC 4.1.1.65
   2 H+ + Diisoheptadecanoylphosphatidylserine -> CO2 + Diisoheptadecanoylphosphatidylethanolamine  (cytosol)
   Genes: ENSB:IiIA5-iZ-dgSsak

79. Phosphatidylserine syntase (n-C18:1) (rxn09211_c0), EC 2.7.8.8
   L-Serine + CDP-1,2-dioctadec-11-enoylglycerol -> CMP + 2 H+ + phosphatidylserine dioctadec-11-enoyl  (cytosol)
   Genes: ENSB:LM6w3SK1_aXeZBK

80. Phosphatidylserine decarboxylase (n-C18:1) (rxn09203_c0), EC 4.1.1.65
   2 H+ + phosphatidylserine dioctadec-11-enoyl -> CO2 + phosphatidylethanolamine dioctadec-11-enoyl  (cytosol)
   Genes: ENSB:IiIA5-iZ-dgSsak

81. Phosphatidylserine syntase (n-C16:0) (rxn09208_c0), EC 2.7.8.8
   L-Serine + CDP-1,2-dihexadecanoylglycerol -> CMP + 2 H+ + phosphatidylserine dihexadecanoyl  (cytosol)
   Genes: ENSB:LM6w3SK1_aXeZBK

82. Phosphatidylserine decarboxylase (n-C16:0) (rxn09200_c0), EC 4.1.1.65
   2 H+ + phosphatidylserine dihexadecanoyl -> CO2 + phosphatidylethanolamine dihexadecanoyl  (cytosol)
   Genes: ENSB:IiIA5-iZ-dgSsak

83. glycerol-3-phosphate acyltransferase (C16:0) (rxn08549_c0), EC 2.3.1.15
   2 H+ + Glycerol-3-phosphate + Palmitoyl-ACP -> ACP + 1-hexadecanoyl-sn-glycerol 3-phosphate  (cytosol)
   Genes: ENSB:53VsrGUq6Qe64Ce or ENSB:IfnMWRp9w24mSDC or ENSB:XN0EiZgLw_6c1Vm or ENSB:KMEy-YLALhiFsXY

84. NADH dehydrogenase (menaquinone-8 & 0 protons) (rxn08971_c0), EC 1.6.5.3
   NADH + H+ + Menaquinone 8 -> NAD + Menaquinol 8  (cytosol)
   Genes: ENSB:NWkrHne2nIYc9AO or ENSB:qIUyN1YHc4jlGs1

85. D-O-Phosphoserine phosphohydrolase (rxn02046_c0), EC 3.1.3.3
   H2O + D-O-Phosphoserine -> Phosphate + D-Serine  (cytosol)
   Genes: ENSB:m2NUY8LbfiEDyOy

86. 7-methyl-3-hydroxy-octanoyl-ACP hydro-lyase (rxn05390_c0), EC 4.2.1.0
   7-methyl-3-hydroxy-octanoyl-ACP <-> H2O + 7-methyl-trans-oct-2-enoyl-ACP  (cytosol)
   Genes: ENSB:1YPO-EpBJytsEw_ or ENSB:-QHEXS7AMzYnzC3 or ENSB:JG0HB2JzhMUQKu6

87. quinone reductase (rxn08976_c0), EC 1.6.5.2, 1.6.5.3
   NADH + H+ + 2-Demethylmenaquinone 8 -> NAD + 2-Demethylmenaquinol 8  (cytosol)
   Genes: ENSB:NWkrHne2nIYc9AO or ENSB:qIUyN1YHc4jlGs1

88. Spermidine acetyltransferase (N8) (rxn09265_c0), EC 2.3.1.57
   Acetyl-CoA + Spermidine -> CoA + H+ + N8-Acetylspermidine  (cytosol)
   Genes: ENSB:PVVWDuVCYVeH0c5

89. dihydroorotic acid (menaquinone-8) (rxn08336_c0), EC 1.3.3.1
   S-Dihydroorotate + Menaquinone 8 -> Orotate + Menaquinol 8  (cytosol)
   Genes: ENSB:p3ublbxz0XTRE87

90. UTP:pyruvate 2-O-phosphotransferase (rxn00460_c0), EC 2.7.1.40
   Pyruvate + UTP -> UDP + Phosphoenolpyruvate + H+  (cytosol)
   Genes: ENSB:g78bOGW6W7H-kfu

91. ATP:L-selenomethione S-adenosyltransferase (rxn03264_c0), EC 2.5.1.6
   H2O + ATP + Selenomethionine -> Phosphate + PPi + H+ + Se-Adenosylselenomethionine  (cytosol)
   Genes: ENSB:y6WRVitVNfLTHlZ